Nitrogen metabolism in Zea mays
Subsystem of Evidenced-Zma-Model_SEED_model (cropsinsilico/tissue-specific-FBA-models), a genome-scale metabolic model of Zea mays. It holds 6 reactions and 13 genes.
The model file names no subsystems; reactions are grouped by the subsystem or pathway that their identifiers have in BiGG, VMH, KEGG or MetaCyc, so a group may be only a fragment of its pathway.

1. carbonate hydro-lyase carbon-dioxide-forming (rxn00102_c0), EC 4.2.1.1
   H2CO3 + H+ <-> H2O + CO2  (cytosol_0)
   Genes: GRMZM2G046924_T03.CDS or GRMZM2G140885_T01.CDS or GRMZM2G046924_T02.CDS or GRMZM2G046924_T01.CDS or GRMZM2G037177_T01.CDS or GRMZM2G140885_T02.CDS

2. nitrite NAD oxidoreductase (rxn00571_c0), EC 1.7.1.1
   H2O + NAD + Nitrite <-> NADH + H+ + Nitrate  (cytosol_0)
   Genes: GRMZM2G428027_T01.CDS or GRMZM2G568636_T01.CDS or GRMZM2G076723_T01.CDS or GRMZM5G878558_T01.CDS

3. Cyanate C-N-lyase (rxn02529_c0), EC 4.2.1.104
   H+ + Cyanate + H2CO3 <-> Carbamate + CO2  (cytosol_0)
   Genes: GRMZM2G134747_T03.CDS or GRMZM2G134747_T01.CDS or GRMZM2G134747_T02.CDS

4. carbamate hydro-lyase (rxn05064_c0), EC 4.2.1.104
   Carbamate + 2 H+ <-> CO2 + NH3  (cytosol_0)
   Genes: unknown gene

5. NADH-dependent nitrate reductase (rxn38182_n0), EC 1.7.1.1
   NADH + Nitrate + H+ -> H2O + NAD + Nitrite  (nucleus_0)
   Genes: GRMZM2G428027_T01.CDS or GRMZM2G568636_T01.CDS or GRMZM2G076723_T01.CDS or GRMZM5G878558_T01.CDS

6. Nitrate Reductase m0 (rxn34009_m0), EC 1.6.6.1
   H2O + NAD + Nitrite -> H+ + NADH + Nitrate  (mitochondria_0)
   Genes: unknown gene